Pentose phosphate pathway in an organism or community that the file does not name
Subsystem of lane121s003971_bin.1.s (franciscozorrilla/soil_auxo), a genome-scale metabolic model of an organism or community that the file does not name. It holds 9 reactions and 7 genes.
The model file names no subsystems; reactions are grouped by the subsystem or pathway that their identifiers have in BiGG, VMH, KEGG or MetaCyc, so a group may be only a fragment of its pathway.

1. 2-dehydro-3-deoxy-phosphogluconate aldolase (EDA), EC 4.1.2.14, 4.1.2.55
   2-Dehydro-3-deoxy-D-gluconate 6-phosphate -> Glyceraldehyde 3-phosphate + Pyruvate  (cytosol)

2. Transaldolase (TALA), EC 2.2.1.2
   Glyceraldehyde 3-phosphate + Sedoheptulose 7-phosphate <-> D-Erythrose 4-phosphate + D-Fructose 6-phosphate  (cytosol)
   Genes: NODE_4_length_239833_cov_104_060708_52

3. Transketolase (TKT2), EC 2.2.1.1
   D-Erythrose 4-phosphate + D-Xylulose 5-phosphate <-> D-Fructose 6-phosphate + Glyceraldehyde 3-phosphate  (cytosol)
   Genes: NODE_2_length_1518972_cov_103_605725_463

4. Transketolase (TKT1), EC 2.2.1.1
   Alpha-D-Ribose 5-phosphate + D-Xylulose 5-phosphate <-> Glyceraldehyde 3-phosphate + Sedoheptulose 7-phosphate  (cytosol)
   Genes: NODE_2_length_1518972_cov_103_605725_463

5. Beta-D-Glucose-6-phosphate NADP+ 1-oxoreductase (G6PBDH), EC 1.1.1.363, 1.1.1.49
   Beta D glucose 6 phosphate + NADP+ -> 6-phospho-D-glucono-1,5-lactone + H+ + NADPH  (cytosol)

6. 6-phosphogluconolactonase (PGL), EC 3.1.1.31
   6-phospho-D-glucono-1,5-lactone + H2O -> 6-Phospho-D-gluconate + H+  (cytosol)
   Genes: NODE_2_length_1518972_cov_103_605725_517

7. Phosphogluconate dehydrogenase (GND), EC 1.1.1.351, 1.1.1.44
   6-Phospho-D-gluconate + NADP+ -> CO2 + NADPH + D-Ribulose 5-phosphate  (cytosol)
   Genes: NODE_1_length_1525267_cov_97_535093_464

8. Ribulose 5-phosphate 3-epimerase (RPE), EC 5.1.3.1
   D-Ribulose 5-phosphate <-> D-Xylulose 5-phosphate  (cytosol)
   Genes: NODE_2_length_1518972_cov_103_605725_635

9. Ribose-5-phosphate isomerase (RPI), EC 5.3.1.6
   Alpha-D-Ribose 5-phosphate <-> D-Ribulose 5-phosphate  (cytosol)
   Genes: NODE_3_length_562629_cov_110_301473_371 or NODE_8_length_127168_cov_92_855828_104

Genes: NODE_1_length_1525267_cov_97_535093_464, NODE_2_length_1518972_cov_103_605725_517, NODE_2_length_1518972_cov_103_605725_635, NODE_3_length_562629_cov_110_301473_371, NODE_8_length_127168_cov_92_855828_104, NODE_4_length_239833_cov_104_060708_52, NODE_2_length_1518972_cov_103_605725_463